A KEGG organism pathway
Organism: Bifidobacterium pullorum subsp. gallinarum (Prokaryotes > Bacteria > Actinomycetota > Bifidobacterium) (part 1 of 4)
The steps and any description are KEGG's general ones. This genome's genes are matched to them by orthology.

## Reaction sequence 1
1. Acetyl-[acyl-carrier protein] + Malonyl-[acyl-carrier protein] <=> Acetoacetyl-[acp]. Acetyl-[acyl-carrier protein] + Malonyl-[acyl-carrier protein] <=> Acetoacetyl-[acp] + CO2 + Acyl-carrier protein (R04355, EC 2.3.1.-). Catalysed by fatty acid synthase, bacteria type: ESN35_09340.
2. Acetoacetyl-[acp] <=> (3R)-3-Hydroxybutanoyl-[acyl-carrier protein]. (3R)-3-Hydroxybutanoyl-[acyl-carrier protein] + NADP+ <=> Acetoacetyl-[acp] + NADPH + H+ (R04533, EC 2.3.1.-). Catalysed by fatty acid synthase, bacteria type: ESN35_09340.
3. (3R)-3-Hydroxybutanoyl-[acyl-carrier protein] <=> But-2-enoyl-[acyl-carrier protein]. (3R)-3-Hydroxybutanoyl-[acyl-carrier protein] <=> But-2-enoyl-[acyl-carrier protein] + H2O (R04428, EC 2.3.1.-). Catalysed by fatty acid synthase, bacteria type: ESN35_09340.
4. But-2-enoyl-[acyl-carrier protein] <=> Butyryl-[acp]. Butyryl-[acp] + NAD+ <=> But-2-enoyl-[acyl-carrier protein] + NADH + H+ (R04429, EC 2.3.1.-). Catalysed by fatty acid synthase, bacteria type: ESN35_09340.
5. Butyryl-[acp] + Malonyl-[acyl-carrier protein] <=> 3-Oxohexanoyl-[acp]. Butyryl-[acp] + Malonyl-[acyl-carrier protein] <=> 3-Oxohexanoyl-[acp] + CO2 + Acyl-carrier protein (R04952, EC 2.3.1.-). Catalysed by fatty acid synthase, bacteria type: ESN35_09340.
6. 3-Oxohexanoyl-[acp] <=> (3R)-3-Hydroxyhexanoyl-[acyl-carrier protein]. (3R)-3-Hydroxyhexanoyl-[acyl-carrier protein] + NADP+ <=> 3-Oxohexanoyl-[acp] + NADPH + H+ (R04953, EC 2.3.1.-). Catalysed by fatty acid synthase, bacteria type: ESN35_09340.
7. (3R)-3-Hydroxyhexanoyl-[acyl-carrier protein] <=> trans-Hex-2-enoyl-[acp]. (3R)-3-Hydroxyhexanoyl-[acyl-carrier protein] <=> trans-Hex-2-enoyl-[acp] + H2O (R04954, EC 2.3.1.-). Catalysed by fatty acid synthase, bacteria type: ESN35_09340.
8. trans-Hex-2-enoyl-[acp] <=> Hexanoyl-[acp]. Hexanoyl-[acp] + NAD+ <=> trans-Hex-2-enoyl-[acp] + NADH + H+ (R04955, EC 2.3.1.-). Catalysed by fatty acid synthase, bacteria type: ESN35_09340.
9. Hexanoyl-[acp] + Malonyl-[acyl-carrier protein] <=> 3-Oxooctanoyl-[acp]. Hexanoyl-[acp] + Malonyl-[acyl-carrier protein] <=> 3-Oxooctanoyl-[acp] + CO2 + Acyl-carrier protein (R04957, EC 2.3.1.-). Catalysed by fatty acid synthase, bacteria type: ESN35_09340.
10. 3-Oxooctanoyl-[acp] <=> (3R)-3-Hydroxyoctanoyl-[acyl-carrier protein]. (3R)-3-Hydroxyoctanoyl-[acyl-carrier protein] + NADP+ <=> 3-Oxooctanoyl-[acp] + NADPH + H+ (R04536, EC 2.3.1.-). Catalysed by fatty acid synthase, bacteria type: ESN35_09340.
11. (3R)-3-Hydroxyoctanoyl-[acyl-carrier protein] <=> trans-Oct-2-enoyl-[acp]. (3R)-3-Hydroxyoctanoyl-[acyl-carrier protein] <=> trans-Oct-2-enoyl-[acp] + H2O (R04537, EC 2.3.1.-). Catalysed by fatty acid synthase, bacteria type: ESN35_09340.
12. trans-Oct-2-enoyl-[acp] <=> Octanoyl-[acp]. Octanoyl-[acp] + NAD+ <=> trans-Oct-2-enoyl-[acp] + NADH + H+ (R04958, EC 2.3.1.-). Catalysed by fatty acid synthase, bacteria type: ESN35_09340.
13. Octanoyl-[acp] + Malonyl-[acyl-carrier protein] <=> 3-Oxodecanoyl-[acp]. Octanoyl-[acp] + Malonyl-[acyl-carrier protein] <=> 3-Oxodecanoyl-[acp] + CO2 + Acyl-carrier protein (R04960, EC 2.3.1.-). Catalysed by fatty acid synthase, bacteria type: ESN35_09340.
14. 3-Oxodecanoyl-[acp] <=> (3R)-3-Hydroxydecanoyl-[acyl-carrier protein]. (3R)-3-Hydroxydecanoyl-[acyl-carrier protein] + NADP+ <=> 3-Oxodecanoyl-[acp] + NADPH (R04534, EC 2.3.1.-). Catalysed by fatty acid synthase, bacteria type: ESN35_09340.
15. (3R)-3-Hydroxydecanoyl-[acyl-carrier protein] <=> trans-Dec-2-enoyl-[acp]. (3R)-3-Hydroxydecanoyl-[acyl-carrier protein] <=> trans-Dec-2-enoyl-[acp] + H2O (R04535, EC 2.3.1.-). Catalysed by fatty acid synthase, bacteria type: ESN35_09340.
16. trans-Dec-2-enoyl-[acp] <=> Decanoyl-[acp]. Decanoyl-[acp] + NAD+ <=> trans-Dec-2-enoyl-[acp] + NADH + H+ (R04961, EC 2.3.1.-). Catalysed by fatty acid synthase, bacteria type: ESN35_09340.
17. Decanoyl-[acp] + Malonyl-[acyl-carrier protein] <=> 3-Oxododecanoyl-[acp]. Decanoyl-[acp] + Malonyl-[acyl-carrier protein] <=> 3-Oxododecanoyl-[acp] + CO2 + Acyl-carrier protein (R04963, EC 2.3.1.-). Catalysed by fatty acid synthase, bacteria type: ESN35_09340.
18. 3-Oxododecanoyl-[acp] <=> (3R)-3-Hydroxydodecanoyl-[acyl-carrier protein]. (3R)-3-Hydroxydodecanoyl-[acyl-carrier protein] + NADP+ <=> 3-Oxododecanoyl-[acp] + NADPH + H+ (R04964, EC 2.3.1.-). Catalysed by fatty acid synthase, bacteria type: ESN35_09340.
19. (3R)-3-Hydroxydodecanoyl-[acyl-carrier protein] <=> trans-Dodec-2-enoyl-[acp]. (3R)-3-Hydroxydodecanoyl-[acyl-carrier protein] <=> trans-Dodec-2-enoyl-[acp] + H2O (R04965, EC 2.3.1.-). Catalysed by fatty acid synthase, bacteria type: ESN35_09340.
20. trans-Dodec-2-enoyl-[acp] <=> Dodecanoyl-[acyl-carrier protein]. Dodecanoyl-[acyl-carrier protein] + NAD+ <=> trans-Dodec-2-enoyl-[acp] + NADH + H+ (R04724, EC 2.3.1.-). Catalysed by fatty acid synthase, bacteria type: ESN35_09340.
21. Dodecanoyl-[acyl-carrier protein] + Malonyl-[acyl-carrier protein] <=> 3-Oxotetradecanoyl-[acp]. Dodecanoyl-[acyl-carrier protein] + Malonyl-[acyl-carrier protein] <=> 3-Oxotetradecanoyl-[acp] + CO2 + Acyl-carrier protein (R04726, EC 2.3.1.-). Catalysed by fatty acid synthase, bacteria type: ESN35_09340.
22. 3-Oxotetradecanoyl-[acp] <=> (3R)-3-Hydroxytetradecanoyl-[acyl-carrier protein]. (3R)-3-Hydroxytetradecanoyl-[acyl-carrier protein] + NADP+ <=> 3-Oxotetradecanoyl-[acp] + NADPH + H+ (R04566, EC 2.3.1.-). Catalysed by fatty acid synthase, bacteria type: ESN35_09340.
23. (3R)-3-Hydroxytetradecanoyl-[acyl-carrier protein] <=> trans-Tetradec-2-enoyl-[acp]. (3R)-3-Hydroxytetradecanoyl-[acyl-carrier protein] <=> trans-Tetradec-2-enoyl-[acp] + H2O (R04568, EC 2.3.1.-). Catalysed by fatty acid synthase, bacteria type: ESN35_09340.
24. trans-Tetradec-2-enoyl-[acp] <=> Tetradecanoyl-[acp]. Tetradecanoyl-[acp] + NAD+ <=> trans-Tetradec-2-enoyl-[acp] + NADH + H+ (R04966, EC 2.3.1.-). Catalysed by fatty acid synthase, bacteria type: ESN35_09340.
25. Tetradecanoyl-[acp] + Malonyl-[acyl-carrier protein] <=> 3-Oxohexadecanoyl-[acp]. Tetradecanoyl-[acp] + Malonyl-[acyl-carrier protein] <=> 3-Oxohexadecanoyl-[acp] + CO2 + Acyl-carrier protein (R04968, EC 2.3.1.-). Catalysed by fatty acid synthase, bacteria type: ESN35_09340.
26. 3-Oxohexadecanoyl-[acp] <=> (3R)-3-Hydroxypalmitoyl-[acyl-carrier protein]. (3R)-3-Hydroxypalmitoyl-[acyl-carrier protein] + NADP+ <=> 3-Oxohexadecanoyl-[acp] + NADPH + H+ (R04543, EC 2.3.1.-). Catalysed by fatty acid synthase, bacteria type: ESN35_09340.
27. (3R)-3-Hydroxypalmitoyl-[acyl-carrier protein] <=> trans-Hexadec-2-enoyl-[acp]. (3R)-3-Hydroxypalmitoyl-[acyl-carrier protein] <=> trans-Hexadec-2-enoyl-[acp] + H2O (R04544, EC 2.3.1.-). Catalysed by fatty acid synthase, bacteria type: ESN35_09340.
28. trans-Hexadec-2-enoyl-[acp] <=> Hexadecanoyl-[acp]. Hexadecanoyl-[acp] + NAD+ <=> trans-Hexadec-2-enoyl-[acp] + NADH + H+ (R04969, EC 2.3.1.-). Catalysed by fatty acid synthase, bacteria type: ESN35_09340.

## Reaction sequence 2
1. Pyruvate <=> (S)-2-Acetolactate. (S)-2-Acetolactate + CO2 <=> 2 Pyruvate (R00226, EC 2.2.1.6). Catalysed by acetolactate synthase I/II/III large subunit: ESN35_09560; acetolactate synthase I/III small subunit: ilvN (ESN35_09565).
2. (S)-2-Acetolactate <=> 3-Hydroxy-3-methyl-2-oxobutanoic acid (R05071, EC 1.1.1.86). Catalysed by ketol-acid reductoisomerase: ilvC (ESN35_00875), ilvC (ESN35_00885).
3. 3-Hydroxy-3-methyl-2-oxobutanoic acid => (R)-2,3-Dihydroxy-3-methylbutanoate. (R)-2,3-Dihydroxy-3-methylbutanoate + NADP+ <=> 3-Hydroxy-3-methyl-2-oxobutanoic acid + NADPH + H+ (R04440, EC 1.1.1.86). Catalysed by ketol-acid reductoisomerase: ilvC.
  Alternative to steps 2-3: (S)-2-Acetolactate => (R)-2,3-Dihydroxy-3-methylbutanoate. (R)-2,3-Dihydroxy-3-methylbutanoate + NADP+ <=> (S)-2-Acetolactate + NADPH + H+ (R04439, EC 1.1.1.86). Catalysed by ketol-acid reductoisomerase: ilvC.
4. (R)-2,3-Dihydroxy-3-methylbutanoate <=> 3-Methyl-2-oxobutanoic acid. (R)-2,3-Dihydroxy-3-methylbutanoate <=> 3-Methyl-2-oxobutanoic acid + H2O (R04441, EC 4.2.1.9). Catalysed by dihydroxy-acid dehydratase: ESN35_07655.
5. 3-Methyl-2-oxobutanoic acid <=> L-Valine. L-Valine + 2-Oxoglutarate <=> 3-Methyl-2-oxobutanoic acid + L-Glutamate (R01214, EC 2.6.1.42). Catalysed by branched-chain amino acid aminotransferase: ESN35_05065.
6. New starting compound: 2-Oxobutanoate <=> (S)-2-Aceto-2-hydroxybutanoate. Pyruvate + 2-Oxobutanoate <=> (S)-2-Aceto-2-hydroxybutanoate + CO2 (R08648, EC 2.2.1.6). Catalysed by acetolactate synthase I/II/III large subunit: ESN35_09560; acetolactate synthase I/III small subunit: ilvN.
7. (S)-2-Aceto-2-hydroxybutanoate <=> (R)-3-Hydroxy-3-methyl-2-oxopentanoate (R05069, EC 1.1.1.86). Catalysed by ketol-acid reductoisomerase: ilvC.
8. (R)-3-Hydroxy-3-methyl-2-oxopentanoate => (R)-2,3-Dihydroxy-3-methylpentanoate. (R)-2,3-Dihydroxy-3-methylpentanoate + NADP+ <=> (R)-3-Hydroxy-3-methyl-2-oxopentanoate + NADPH + H+ (R05068, EC 1.1.1.86). Catalysed by ketol-acid reductoisomerase: ilvC.
9. (R)-2,3-Dihydroxy-3-methylpentanoate <=> (S)-3-Methyl-2-oxopentanoic acid. (R)-2,3-Dihydroxy-3-methylpentanoate <=> (S)-3-Methyl-2-oxopentanoic acid + H2O (R05070, EC 4.2.1.9). Catalysed by dihydroxy-acid dehydratase: ESN35_07655.
10. (S)-3-Methyl-2-oxopentanoic acid <=> L-Isoleucine. L-Isoleucine + 2-Oxoglutarate <=> (S)-3-Methyl-2-oxopentanoic acid + L-Glutamate (R02199, EC 2.6.1.42). Catalysed by branched-chain amino acid aminotransferase: ESN35_05065.

## Reaction sequence 3
1. 5-Phospho-alpha-D-ribose 1-diphosphate + L-Glutamine <=> 5-Phosphoribosylamine. 5-Phosphoribosylamine + Diphosphate + L-Glutamate <=> L-Glutamine + 5-Phospho-alpha-D-ribose 1-diphosphate + H2O (R01072, EC 2.4.2.14). Catalysed by amidophosphoribosyltransferase: ESN35_07780.
2. 5-Phosphoribosylamine <=> 5'-Phosphoribosylglycinamide. ATP + 5-Phosphoribosylamine + Glycine <=> ADP + Orthophosphate + 5'-Phosphoribosylglycinamide (R04144, EC 6.3.4.13). Catalysed by phosphoribosylamine---glycine ligase: purD (ESN35_07790).
3. 5'-Phosphoribosylglycinamide <=> 5'-Phosphoribosyl-N-formylglycinamide. Formate + ATP + 5'-Phosphoribosylglycinamide <=> ADP + Orthophosphate + 5'-Phosphoribosyl-N-formylglycinamide (R06974, EC 6.3.1.21). Catalysed by phosphoribosylglycinamide formyltransferase 2: ESN35_07740.
4. 5'-Phosphoribosyl-N-formylglycinamide <=> 2-(Formamido)-N1-(5'-phosphoribosyl)acetamidine. ATP + 5'-Phosphoribosyl-N-formylglycinamide + L-Glutamine + H2O <=> ADP + Orthophosphate + 2-(Formamido)-N1-(5'-phosphoribosyl)acetamidine + L-Glutamate (R04463, EC 6.3.5.3). Catalysed by phosphoribosylformylglycinamidine synthase: ESN35_07750.
5. 2-(Formamido)-N1-(5'-phosphoribosyl)acetamidine <=> Aminoimidazole ribotide. ATP + 2-(Formamido)-N1-(5'-phosphoribosyl)acetamidine <=> ADP + Orthophosphate + Aminoimidazole ribotide (R04208, EC 6.3.3.1). Catalysed by phosphoribosylformylglycinamidine cyclo-ligase: ESN35_07785.
6. Aminoimidazole ribotide <=> 5-Carboxyamino-1-(5-phospho-D-ribosyl)imidazole. ATP + Aminoimidazole ribotide + HCO3- <=> ADP + Orthophosphate + 5-Carboxyamino-1-(5-phospho-D-ribosyl)imidazole (R07404, EC 6.3.4.18). Catalysed by 5-(carboxyamino)imidazole ribonucleotide synthase: purK (ESN35_07820).
7. 5-Carboxyamino-1-(5-phospho-D-ribosyl)imidazole <=> 1-(5-Phospho-D-ribosyl)-5-amino-4-imidazolecarboxylate (R07405, EC 5.4.99.18). Catalysed by 5-(carboxyamino)imidazole ribonucleotide mutase: purE (ESN35_07825).
8. 1-(5-Phospho-D-ribosyl)-5-amino-4-imidazolecarboxylate <=> 1-(5'-Phosphoribosyl)-5-amino-4-(N-succinocarboxamide)-imidazole. ATP + 1-(5-Phospho-D-ribosyl)-5-amino-4-imidazolecarboxylate + L-Aspartate <=> ADP + Orthophosphate + 1-(5'-Phosphoribosyl)-5-amino-4-(N-succinocarboxamide)-imidazole (R04591, EC 6.3.2.6). Catalysed by phosphoribosylaminoimidazole-succinocarboxamide synthase: ESN35_07745.
9. 1-(5'-Phosphoribosyl)-5-amino-4-(N-succinocarboxamide)-imidazole <=> 1-(5'-Phosphoribosyl)-5-amino-4-imidazolecarboxamide. 1-(5'-Phosphoribosyl)-5-amino-4-(N-succinocarboxamide)-imidazole <=> Fumarate + 1-(5'-Phosphoribosyl)-5-amino-4-imidazolecarboxamide (R04559, EC 4.3.2.2). Catalysed by adenylosuccinate lyase: ESN35_07580.
10. 1-(5'-Phosphoribosyl)-5-amino-4-imidazolecarboxamide <=> 1-(5'-Phosphoribosyl)-5-formamido-4-imidazolecarboxamide. 10-Formyltetrahydrofolate + 1-(5'-Phosphoribosyl)-5-amino-4-imidazolecarboxamide <=> Tetrahydrofolate + 1-(5'-Phosphoribosyl)-5-formamido-4-imidazolecarboxamide (R04560, EC 2.1.2.3). Catalysed by phosphoribosylaminoimidazolecarboxamide formyltransferase / IMP cyclohydrolase: purH (ESN35_05475).
11. 1-(5'-Phosphoribosyl)-5-formamido-4-imidazolecarboxamide <=> IMP. IMP + H2O <=> 1-(5'-Phosphoribosyl)-5-formamido-4-imidazolecarboxamide (R01127, EC 3.5.4.10). Catalysed by phosphoribosylaminoimidazolecarboxamide formyltransferase / IMP cyclohydrolase: purH.

## Reaction sequence 4
1. L-Aspartate <=> 4-Phospho-L-aspartate. ATP + L-Aspartate <=> ADP + 4-Phospho-L-aspartate (R00480, EC 2.7.2.4). Catalysed by aspartate kinase: ESN35_09955.
2. 4-Phospho-L-aspartate <=> L-Aspartate 4-semialdehyde. L-Aspartate 4-semialdehyde + Orthophosphate + NADP+ <=> 4-Phospho-L-aspartate + NADPH + H+ (R02291, EC 1.2.1.11). Catalysed by aspartate-semialdehyde dehydrogenase: asd (ESN35_09945).
3. L-Aspartate 4-semialdehyde <=> (2S,4S)-4-Hydroxy-2,3,4,5-tetrahydrodipicolinate. L-Aspartate 4-semialdehyde + Pyruvate <=> (2S,4S)-4-Hydroxy-2,3,4,5-tetrahydrodipicolinate + H2O (R10147, EC 4.3.3.7). Catalysed by 4-hydroxy-tetrahydrodipicolinate synthase: dapA (ESN35_02350).
4. (2S,4S)-4-Hydroxy-2,3,4,5-tetrahydrodipicolinate <=> 2,3,4,5-Tetrahydrodipicolinate. 2,3,4,5-Tetrahydrodipicolinate + NAD+ + H2O <=> (2S,4S)-4-Hydroxy-2,3,4,5-tetrahydrodipicolinate + NADH + H+ (R04198, EC 1.17.1.8). Catalysed by 4-hydroxy-tetrahydrodipicolinate reductase: ESN35_02345. Alternatively: 2,3,4,5-Tetrahydrodipicolinate + NADP+ + H2O <=> (2S,4S)-4-Hydroxy-2,3,4,5-tetrahydrodipicolinate + NADPH + H+ (R04199, EC 1.17.1.8). Catalysed by 4-hydroxy-tetrahydrodipicolinate reductase: ESN35_02345.
5. 2,3,4,5-Tetrahydrodipicolinate <=> N-Succinyl-2-L-amino-6-oxoheptanedioate. Succinyl-CoA + 2,3,4,5-Tetrahydrodipicolinate + H2O <=> CoA + N-Succinyl-2-L-amino-6-oxoheptanedioate (R04365, EC 2.3.1.117). Catalysed by 2,3,4,5-tetrahydropyridine-2,6-dicarboxylate N-succinyltransferase: dapD (ESN35_08085).
6. N-Succinyl-2-L-amino-6-oxoheptanedioate <=> N-Succinyl-LL-2,6-diaminoheptanedioate. N-Succinyl-LL-2,6-diaminoheptanedioate + 2-Oxoglutarate <=> N-Succinyl-2-L-amino-6-oxoheptanedioate + L-Glutamate (R04475, EC 2.6.1.17). Catalysed by acetylornithine/N-succinyldiaminopimelate aminotransferase: ESN35_06990.
7. N-Succinyl-LL-2,6-diaminoheptanedioate <=> LL-2,6-Diaminoheptanedioate. N-Succinyl-LL-2,6-diaminoheptanedioate + H2O <=> Succinate + LL-2,6-Diaminoheptanedioate (R02734, EC 3.5.1.18). Catalysed by succinyl-diaminopimelate desuccinylase: ESN35_09435.
8. LL-2,6-Diaminoheptanedioate <=> meso-2,6-Diaminoheptanedioate (R02735, EC 5.1.1.7). Catalysed by diaminopimelate epimerase: dapF (ESN35_02710).
9. meso-2,6-Diaminoheptanedioate <=> L-Lysine. meso-2,6-Diaminoheptanedioate <=> L-Lysine + CO2 (R00451, EC 4.1.1.20). Catalysed by diaminopimelate decarboxylase: ESN35_01795.

## Reaction sequence 5
1. L-Glutamine <=> Carbamoyl phosphate. 2 ATP + L-Glutamine + HCO3- + H2O <=> 2 ADP + Orthophosphate + L-Glutamate + Carbamoyl phosphate (R00575, EC 6.3.5.5). Catalysed by carbamoyl-phosphate synthase large subunit: carB (ESN35_07685); carbamoyl-phosphate synthase small subunit: carA (ESN35_07690).
2. Carbamoyl phosphate <=> N-Carbamoyl-L-aspartate. Carbamoyl phosphate + L-Aspartate <=> Orthophosphate + N-Carbamoyl-L-aspartate (R01397, EC 2.1.3.2). Catalysed by aspartate carbamoyltransferase catalytic subunit: pyrB (ESN35_05150); aspartate carbamoyltransferase regulatory subunit: ESN35_05155.
3. N-Carbamoyl-L-aspartate <=> (S)-Dihydroorotate. (S)-Dihydroorotate + H2O <=> N-Carbamoyl-L-aspartate (R01993, EC 3.5.2.3). Catalysed by dihydroorotase: ESN35_05160.
4. (S)-Dihydroorotate <=> Orotate. (S)-Dihydroorotate + Quinone <=> Orotate + Hydroquinone (R01868, EC 1.3.5.2). Catalysed by dihydroorotate dehydrogenase: ESN35_02235. Alternatively: (S)-Dihydroorotate + NAD+ <=> Orotate + H+ + NADH (R01869, EC 1.3.1.14). Catalysed by dihydroorotate dehydrogenase electron transfer subunit: ESN35_05170; dihydroorotate dehydrogenase (NAD+) catalytic subunit: ESN35_01280, ESN35_05175.
5. Orotate + 5-Phospho-alpha-D-ribose 1-diphosphate <=> Orotidine 5'-phosphate. Orotidine 5'-phosphate + Diphosphate <=> Orotate + 5-Phospho-alpha-D-ribose 1-diphosphate (R01870, EC 2.4.2.10). Catalysed by orotate phosphoribosyltransferase: ESN35_05180.
6. Orotidine 5'-phosphate <=> UMP. Orotidine 5'-phosphate <=> UMP + CO2 (R00965, EC 4.1.1.23). Catalysed by orotidine-5'-phosphate decarboxylase: pyrF (ESN35_05165), pyrF (ESN35_07680).

## Reaction sequence 6
1. Oxaloacetate + Acetyl-CoA <=> Citrate. Citrate + CoA <=> Acetyl-CoA + H2O + Oxaloacetate (R00351, EC 2.3.3.1). Catalysed by citrate synthase: ESN35_08115.
2. Citrate <=> Isocitrate. Citrate <=> cis-Aconitate + H2O (R01325, EC 4.2.1.3). Catalysed by aconitate hydratase: acnA (ESN35_03740). Then: Isocitrate <=> cis-Aconitate + H2O (R01900, EC 4.2.1.3). Catalysed by aconitate hydratase: acnA. Alternatively: Citrate <=> Isocitrate (R01324, EC 4.2.1.3). Catalysed by aconitate hydratase: acnA.
3. Isocitrate <=> 2-Oxoglutarate. Isocitrate + NADP+ <=> Oxalosuccinate + NADPH + H+ (R01899, EC 1.1.1.42). Catalysed by isocitrate dehydrogenase: ESN35_05805. Then: Oxalosuccinate <=> 2-Oxoglutarate + CO2 (R00268, EC 1.1.1.42). Catalysed by isocitrate dehydrogenase: ESN35_05805. Alternatively: Isocitrate + NADP+ <=> 2-Oxoglutarate + CO2 + NADPH + H+ (R00267, EC 1.1.1.42). Catalysed by isocitrate dehydrogenase: ESN35_05805.

## Reaction sequence 7
1. D-Fructose 6-phosphate <=> D-Glucosamine 6-phosphate. L-Glutamine + D-Fructose 6-phosphate <=> L-Glutamate + D-Glucosamine 6-phosphate (R00768, EC 2.6.1.16). Catalysed by glutamine---fructose-6-phosphate transaminase (isomerizing): glmS (ESN35_08055).
2. D-Glucosamine 6-phosphate <=> alpha-D-Glucosamine 1-phosphate. alpha-D-Glucosamine 1-phosphate <=> D-Glucosamine 6-phosphate (R02060, EC 5.4.2.10). Catalysed by phosphoglucosamine mutase: ESN35_02370.
3. alpha-D-Glucosamine 1-phosphate <=> N-Acetyl-alpha-D-glucosamine 1-phosphate. Acetyl-CoA + alpha-D-Glucosamine 1-phosphate <=> CoA + N-Acetyl-alpha-D-glucosamine 1-phosphate (R05332, EC 2.3.1.157). Catalysed by bifunctional UDP-N-acetylglucosamine pyrophosphorylase / glucosamine-1-phosphate N-acetyltransferase: glmU (ESN35_06380).
4. N-Acetyl-alpha-D-glucosamine 1-phosphate <=> UDP-N-acetyl-alpha-D-glucosamine. UTP + N-Acetyl-alpha-D-glucosamine 1-phosphate <=> Diphosphate + UDP-N-acetyl-alpha-D-glucosamine (R00416, EC 2.7.7.23). Catalysed by bifunctional UDP-N-acetylglucosamine pyrophosphorylase / glucosamine-1-phosphate N-acetyltransferase: glmU.
5. UDP-N-acetyl-alpha-D-glucosamine <=> UDP-N-acetyl-3-(1-carboxyvinyl)-D-glucosamine. Phosphoenolpyruvate + UDP-N-acetyl-alpha-D-glucosamine <=> UDP-N-acetyl-3-(1-carboxyvinyl)-D-glucosamine + Orthophosphate (R00660, EC 2.5.1.7). Catalysed by UDP-N-acetylglucosamine 1-carboxyvinyltransferase: murA (ESN35_01285).
6. UDP-N-acetyl-3-(1-carboxyvinyl)-D-glucosamine <=> UDP-N-acetylmuramate. UDP-N-acetylmuramate + NAD+ <=> UDP-N-acetyl-3-(1-carboxyvinyl)-D-glucosamine + NADH + H+ (R03191, EC 1.3.1.98). Catalysed by UDP-N-acetylmuramate dehydrogenase: ESN35_09115. Alternatively: UDP-N-acetylmuramate + NADP+ <=> UDP-N-acetyl-3-(1-carboxyvinyl)-D-glucosamine + NADPH + H+ (R03192, EC 1.3.1.98). Catalysed by UDP-N-acetylmuramate dehydrogenase: ESN35_09115.

## Reaction sequence 8
1. Glycerone phosphate <=> D-Glyceraldehyde 3-phosphate. D-Glyceraldehyde 3-phosphate <=> Glycerone phosphate (R01015, EC 5.3.1.1). Catalysed by triosephosphate isomerase (TIM): ESN35_05325.
2. D-Glyceraldehyde 3-phosphate <=> 3-Phospho-D-glyceroyl phosphate. D-Glyceraldehyde 3-phosphate + Orthophosphate + NAD+ <=> 3-Phospho-D-glyceroyl phosphate + NADH + H+ (R01061, EC 1.2.1.12). Catalysed by glyceraldehyde 3-phosphate dehydrogenase (phosphorylating): gap (ESN35_03585).
3. 3-Phospho-D-glyceroyl phosphate <=> 3-Phospho-D-glycerate. ATP + 3-Phospho-D-glycerate <=> ADP + 3-Phospho-D-glyceroyl phosphate (R01512, EC 2.7.2.3). Catalysed by phosphoglycerate kinase: ESN35_05320.
4. 3-Phospho-D-glycerate <=> 2-Phospho-D-glycerate. 2-Phospho-D-glycerate <=> 3-Phospho-D-glycerate (R01518, EC 5.4.2.11). Catalysed by 2,3-bisphosphoglycerate-dependent phosphoglycerate mutase: ESN35_08645.
5. 2-Phospho-D-glycerate <=> Phosphoenolpyruvate. 2-Phospho-D-glycerate <=> Phosphoenolpyruvate + H2O (R00658, EC 4.2.1.11). Catalysed by enolase 1/2/3: ESN35_04305.
6. Phosphoenolpyruvate <=> Pyruvate. ATP + Pyruvate <=> ADP + Phosphoenolpyruvate (R00200, EC 2.7.1.40). Catalysed by pyruvate kinase: pyk (ESN35_04465).

## Reaction sequence 9
1. L-Aspartate <=> 4-Phospho-L-aspartate. Reaction R00480 (ESN35_09955), as in step 1 of reaction sequence 4.
2. 4-Phospho-L-aspartate <=> L-Aspartate 4-semialdehyde. Reaction R02291 (asd), as in step 2 of reaction sequence 4.
3. L-Aspartate 4-semialdehyde <=> L-Homoserine. L-Homoserine + NAD+ <=> L-Aspartate 4-semialdehyde + NADH + H+ (R01773, EC 1.1.1.3). Catalysed by homoserine dehydrogenase: ESN35_01800. Alternatively: L-Homoserine + NADP+ <=> L-Aspartate 4-semialdehyde + NADPH + H+ (R01775, EC 1.1.1.3). Catalysed by homoserine dehydrogenase: ESN35_01800.
4. L-Homoserine <=> O-Phospho-L-homoserine. ATP + L-Homoserine <=> ADP + O-Phospho-L-homoserine (R01771, EC 2.7.1.39). Catalysed by homoserine kinase: thrB (ESN35_01805); homoserine kinase type II: ESN35_08535.
5. O-Phospho-L-homoserine <=> L-Threonine. O-Phospho-L-homoserine + H2O <=> L-Threonine + Orthophosphate (R01466, EC 4.2.3.1). Catalysed by threonine synthase: ESN35_06410.

## Reaction sequence 10
1. L-Glutamate <=> N-Acetyl-L-glutamate. Acetyl-CoA + L-Glutamate <=> CoA + N-Acetyl-L-glutamate (R00259, EC 2.3.1.1). Catalysed by glutamate N-acetyltransferase / amino-acid N-acetyltransferase: argJ (ESN35_07000).
2. N-Acetyl-L-glutamate <=> N-Acetyl-L-glutamate 5-phosphate. ATP + N-Acetyl-L-glutamate <=> ADP + N-Acetyl-L-glutamate 5-phosphate (R02649, EC 2.7.2.8). Catalysed by acetylglutamate kinase: argB (ESN35_06995).
3. N-Acetyl-L-glutamate 5-phosphate <=> N-Acetyl-L-glutamate 5-semialdehyde. N-Acetyl-L-glutamate 5-semialdehyde + Orthophosphate + NADP+ <=> N-Acetyl-L-glutamate 5-phosphate + NADPH + H+ (R03443, EC 1.2.1.38). Catalysed by N-acetyl-gamma-glutamyl-phosphate reductase: ESN35_07005.
4. N-Acetyl-L-glutamate 5-semialdehyde <=> N-Acetylornithine. N-Acetylornithine + 2-Oxoglutarate <=> N-Acetyl-L-glutamate 5-semialdehyde + L-Glutamate (R02283, EC 2.6.1.11). Catalysed by acetylornithine/N-succinyldiaminopimelate aminotransferase: ESN35_06990.
5. N-Acetylornithine <=> L-Ornithine. N-Acetylornithine + L-Glutamate <=> L-Ornithine + N-Acetyl-L-glutamate (R02282, EC 2.3.1.35). Catalysed by glutamate N-acetyltransferase / amino-acid N-acetyltransferase: argJ.

## Reaction sequence 11
1. D-Fructose 6-phosphate + D-Glyceraldehyde 3-phosphate <=> D-Erythrose 4-phosphate + D-Xylulose 5-phosphate (R01067, EC 2.2.1.1). Catalysed by transketolase: ESN35_05355.
2. D-Erythrose 4-phosphate + D-Fructose 6-phosphate <=> Sedoheptulose 7-phosphate + D-Glyceraldehyde 3-phosphate. Sedoheptulose 7-phosphate + D-Glyceraldehyde 3-phosphate <=> D-Erythrose 4-phosphate + D-Fructose 6-phosphate (R08575, EC 2.2.1.2). Catalysed by transaldolase: tal (ESN35_05350).
3. Sedoheptulose 7-phosphate + D-Glyceraldehyde 3-phosphate <=> D-Ribose 5-phosphate + D-Xylulose 5-phosphate (R01641, EC 2.2.1.1). Catalysed by transketolase: ESN35_05355.
4. D-Xylulose 5-phosphate <=> D-Ribulose 5-phosphate. D-Ribulose 5-phosphate <=> D-Xylulose 5-phosphate (R01529, EC 5.1.3.1). Catalysed by ribulose-phosphate 3-epimerase: rpe (ESN35_05720).
5. D-Ribulose 5-phosphate <=> D-Ribose 5-phosphate. D-Ribose 5-phosphate <=> D-Ribulose 5-phosphate (R01056, EC 5.3.1.6). Catalysed by ribose 5-phosphate isomerase A: rpiA (ESN35_08780).

## Reaction sequence 12
1. L-Methionine <=> S-Adenosyl-L-methionine. Orthophosphate + Diphosphate + S-Adenosyl-L-methionine <=> ATP + L-Methionine + H2O (R00177, EC 2.5.1.6). Catalysed by S-adenosylmethionine synthetase: ESN35_07645.
2. S-Adenosyl-L-methionine <=> S-Adenosyl-L-homocysteine. S-Adenosyl-L-methionine + DNA cytosine <=> S-Adenosyl-L-homocysteine + 5-Methylcytosine in DNA (R04858, EC 2.1.1.37). Catalysed by DNA (cytosine-5)-methyltransferase 1: dcm (ESN35_06080).
3. S-Adenosyl-L-homocysteine <=> L-Homocysteine. S-Adenosyl-L-homocysteine + H2O <=> Adenosine + L-Homocysteine (R00192, EC 3.13.2.1). Catalysed by adenosylhomocysteinase: ESN35_08800.
4. L-Serine + L-Homocysteine <=> L-Cystathionine. L-Serine + L-Homocysteine <=> L-Cystathionine + H2O (R01290, EC 4.2.1.22). Catalysed by cystathionine beta-synthase: ESN35_07930.

## Reaction sequence 13
1. alpha-D-Glucose <=> alpha-D-Glucose 6-phosphate. ATP + alpha-D-Glucose <=> ADP + alpha-D-Glucose 6-phosphate (R01786, EC 2.7.1.2). Catalysed by glucokinase: ESN35_03410. Alternatively: Polyphosphate + alpha-D-Glucose <=> Polyphosphate + alpha-D-Glucose 6-phosphate (R02189, EC 2.7.1.63). Catalysed by polyphosphate glucokinase: ESN35_07135.
2. alpha-D-Glucose 6-phosphate <=> D-Glucose 1-phosphate. D-Glucose 1-phosphate <=> alpha-D-Glucose 6-phosphate (R00959, EC 5.4.2.2). Catalysed by phosphoglucomutase: ESN35_08765.
3. D-Glucose 1-phosphate <=> UDP-glucose. UTP + D-Glucose 1-phosphate <=> Diphosphate + UDP-glucose (R00289, EC 2.7.7.9). Catalysed by UTP--glucose-1-phosphate uridylyltransferase: ESN35_05505.

## Reaction sequence 14
1. D-Galactose <=> alpha-D-Galactose (R10619, EC 5.1.3.3). Catalysed by aldose 1-epimerase: ESN35_03570.
2. alpha-D-Galactose <=> alpha-D-Galactose 1-phosphate. ATP + alpha-D-Galactose <=> ADP + alpha-D-Galactose 1-phosphate (R01092, EC 2.7.1.6). Catalysed by galactokinase: galK (ESN35_02250).
3. alpha-D-Galactose 1-phosphate + UDP-glucose <=> UDP-alpha-D-galactose + D-Glucose 1-phosphate. UDP-glucose + alpha-D-Galactose 1-phosphate <=> D-Glucose 1-phosphate + UDP-alpha-D-galactose (R00955, EC 2.7.7.12). Catalysed by UDPglucose--hexose-1-phosphate uridylyltransferase: galT (ESN35_02245), ESN35_08710.
4. UDP-alpha-D-galactose <=> UDP-glucose. UDP-glucose <=> UDP-alpha-D-galactose (R00291, EC 5.1.3.2). Catalysed by UDP-glucose 4-epimerase: galE (ESN35_08545), galE (ESN35_08705).

## Reaction sequence 15
1. 3-Methyl-2-oxobutanoic acid + Acetyl-CoA <=> alpha-Isopropylmalate. alpha-Isopropylmalate + CoA <=> Acetyl-CoA + 3-Methyl-2-oxobutanoic acid + H2O (R01213, EC 2.3.3.13). Catalysed by 2-isopropylmalate synthase: leuA (ESN35_09930).
2. alpha-Isopropylmalate => (2R,3S)-3-Isopropylmalate. alpha-Isopropylmalate <=> 2-Isopropylmaleate + H2O (R03968, EC 4.2.1.33). Catalysed by 3-isopropylmalate/(R)-2-methylmalate dehydratase large subunit: leuC (ESN35_09695); 3-isopropylmalate/(R)-2-methylmalate dehydratase small subunit: leuD (ESN35_09690). Then: (2R,3S)-3-Isopropylmalate <=> 2-Isopropylmaleate + H2O (R04001, EC 4.2.1.33). Catalysed by 3-isopropylmalate/(R)-2-methylmalate dehydratase large subunit: leuC; 3-isopropylmalate/(R)-2-methylmalate dehydratase small subunit: leuD.
3. (2R,3S)-3-Isopropylmalate <=> 4-Methyl-2-oxopentanoate. (2R,3S)-3-Isopropylmalate + NAD+ <=> (2S)-2-Isopropyl-3-oxosuccinate + NADH + H+ (R04426, EC 1.1.1.85). Catalysed by 3-isopropylmalate dehydrogenase: ESN35_02210. Then: 4-Methyl-2-oxopentanoate + CO2 <=> (2S)-2-Isopropyl-3-oxosuccinate (R01652). Non-enzymatic.

## Reaction sequence 16
1. D-Glucose 1-phosphate <=> dTDP-glucose. dTTP + D-Glucose 1-phosphate <=> Diphosphate + dTDP-glucose (R02328, EC 2.7.7.24). Catalysed by glucose-1-phosphate thymidylyltransferase: rfbA (ESN35_01415).
2. dTDP-glucose <=> dTDP-4-oxo-6-deoxy-D-glucose. dTDP-glucose <=> dTDP-4-oxo-6-deoxy-D-glucose + H2O (R06513, EC 4.2.1.46). Catalysed by dTDP-glucose 4,6-dehydratase: rfbB (ESN35_01425).
3. dTDP-4-oxo-6-deoxy-D-glucose <=> dTDP-4-dehydro-beta-L-rhamnose (R06514, EC 5.1.3.13). Catalysed by dTDP-4-dehydrorhamnose 3,5-epimerase/reductase: ESN35_01420.
4. dTDP-4-dehydro-beta-L-rhamnose <=> dTDP-L-rhamnose. dTDP-L-rhamnose + NADP+ <=> dTDP-4-dehydro-beta-L-rhamnose + NADPH + H+ (R02777, EC 1.1.1.133). Catalysed by dTDP-4-dehydrorhamnose 3,5-epimerase/reductase: ESN35_01420.

## Reaction sequence 17
1. 5-(2-Hydroxyethyl)-4-methylthiazole <=> 4-Methyl-5-(2-phosphooxyethyl)thiazole. ATP + 5-(2-Hydroxyethyl)-4-methylthiazole <=> ADP + 4-Methyl-5-(2-phosphooxyethyl)thiazole (R04448, EC 2.7.1.50). Catalysed by hydroxyethylthiazole kinase: ESN35_02815.
2. New starting compound: 4-Amino-5-hydroxymethyl-2-methylpyrimidine <=> 4-Amino-2-methyl-5-(phosphooxymethyl)pyrimidine. ATP + 4-Amino-5-hydroxymethyl-2-methylpyrimidine <=> ADP + 4-Amino-2-methyl-5-(phosphooxymethyl)pyrimidine (R03471, EC 2.7.1.49). Catalysed by hydroxymethylpyrimidine kinase / phosphomethylpyrimidine kinase / thiamine-phosphate diphosphorylase: ESN35_02810.

This pathway is Metabolic pathways - Bifidobacterium pullorum subsp. gallinarum.
KEGG pathway bgx01100
Class: Pathway map
